One subsystem of Path2Models BMID000000140244, a genome-scale metabolic model of Rhodobacter sphaeroides (strain KD131 / KCTC 12085): 6 reactions and 22 genes.
The model assigns no subsystems; reactions are grouped by the KEGG pathway of their KEGG reaction, so a group may be only a fragment of its pathway. Arrows are two-way because the pipeline did not curate directions.

1. UDP-N-acetylmuramoyl-L-alanine:D-glutamate ligase(ADP-forming), EC 6.3.2.9
   H(+) + ADP + phosphate + UDP-N-acetylmuramoyl-L-alanyl-D-glutamate(4-) <-> UDP-N-acetylmuramoyl-L-alaninate(3-) + ATP + D-glutamate  (intracellular)
   Genes: RSKD131_0413 or MetaCyc_GH1P_418_MONOMER
   KEGG R02783

2. glutamate racemase, EC 5.1.1.3
   L-glutamate <-> D-glutamate  (intracellular)
   Genes: RSKD131_1267 or MetaCyc_GH1P_1281_MONOMER
   KEGG R00260

3. UDP-N-acetylmuramate:L-alanine ligase (ADP-forming), EC 6.3.2.8
   H(+) + UDP-N-acetylmuramoyl-L-alaninate(3-) + ADP + phosphate <-> ATP + L-alanine zwitterion + UDP-N-acetyl-alpha-D-muramate  (intracellular)
   Genes: RSKD131_0418 or MetaCyc_GH1P_423_MONOMER
   KEGG R03193

4. L-Glutamine amidohydrolase, EC 1.4.1.13, 1.4.7.1, 3.5.1.2, 3.5.1.38, 4.3.3.6, 6.3.5.4, 6.3.5.5
   H2O + L-glutamine zwitterion <-> NH4(+) + L-glutamate  (intracellular)
   Genes: RSKD131_0641 or RSKD131_1485 or RSKD131_1704 or RSKD131_1706 or RSKD131_2965 or MetaCyc_GH1P_4408_MONOMER or MetaCyc_GH1P_185_MONOMER or MetaCyc_GH1P_878_MONOMER or MetaCyc_GH1P_1549_MONOMER or MetaCyc_GH1P_2209_MONOMER
   KEGG R00256

5. L-glutamate:NAD+ oxidoreductase (deaminating), EC 1.4.1.2, 1.4.1.3, 1.4.1.4
   H2O + NAD(+) + L-glutamate <-> H(+) + NADH(2-) + NH4(+) + 2-oxoglutarate  (intracellular)
   Genes: RSKD131_1727 or RSKD131_1529 or RSKD131_2126 or RSKD131_2542 or RSKD131_2545 or RSKD131_3605
   KEGG R00243

6. L-Glutamate:NADP+ oxidoreductase (deaminating), EC 1.4.1.13, 1.4.1.2, 1.4.1.3, 1.4.1.4
   H2O + NADP(+) + L-glutamate <-> H(+) + NH4(+) + 2-oxoglutarate + NADPH  (intracellular)
   Genes: RSKD131_1727 or RSKD131_1529 or RSKD131_2126 or RSKD131_2542 or RSKD131_2545 or RSKD131_3605 or MetaCyc_GH1P_1549_MONOMER
   KEGG R00248

Genes: RSKD131_1727, RSKD131_1529, RSKD131_2126, RSKD131_2542, RSKD131_2545, RSKD131_3605, MetaCyc_GH1P_1549_MONOMER, RSKD131_0418, MetaCyc_GH1P_423_MONOMER, RSKD131_0413, MetaCyc_GH1P_418_MONOMER, RSKD131_1267, MetaCyc_GH1P_1281_MONOMER, RSKD131_0641, RSKD131_1485, RSKD131_1704, RSKD131_1706, RSKD131_2965, MetaCyc_GH1P_4408_MONOMER, MetaCyc_GH1P_185_MONOMER, MetaCyc_GH1P_878_MONOMER, MetaCyc_GH1P_2209_MONOMER

Subsystem: D-Glutamine and D-glutamate metabolism